ubiquinol-9 biosynthesis (eukaryotic) in an organism or community that the file does not name
Subsystem of MacPyrAA_SEED_model (natJimenez/eukaryo_methods), a genome-scale metabolic model of an organism or community that the file does not name. It holds 3 reactions and 2 genes.
The model file names no subsystems; reactions are grouped by the subsystem or pathway that their identifiers have in BiGG, VMH, KEGG or MetaCyc, so a group may be only a fragment of its pathway.

1. RXN-9278 (rxn25475_m0), EC 1.14.13.-
   NADPH + O2 + H+ + Nonaprenyl-4-hydroxybenzoate → H2O + NADP + 3,4-dihydroxy-5-all-trans-nonaprenylbenzoate  (mitochondria_0)
   Genes: 9809653.estExt_fgenesh2_pm.C_230125

2. 3-nonaprenyl-4,5-dihydroxybenzoate methyltransferase (rxn22116_m0), EC 2.1.1.114
   S-Adenosyl-L-methionine + 3,4-dihydroxy-5-all-trans-nonaprenylbenzoate ⇌ S-Adenosyl-homocysteine + H+ + 3-(3,7,11,15,19,23-nonamethyltetracosa-2,6,10,14,18,22-hexaenyl) -4-hydroxy-5-methoxy-benzoic acid  (mitochondria_0)
   Genes: 9689488.fgenesh2_kg.27__5660__TRINITY_DN81935_c0_g1_i10

3. RXN-9284 (rxn25480_m0), EC 4.1.1.-
   H+ + 3-(3,7,11,15,19,23-nonamethyltetracosa-2,6,10,14,18,22-hexaenyl) -4-hydroxy-5-methoxy-benzoic acid → CO2 + 2-methoxy-6-(all-trans-nonaprenyl)phenol  (mitochondria_0)
   Genes: unknown gene

Genes: 9689488.fgenesh2_kg.27__5660__TRINITY_DN81935_c0_g1_i10, 9809653.estExt_fgenesh2_pm.C_230125